Sulfur metabolism - Saccharolobus solfataricus SARC-B
KEGG pathway ssol00920
Organism: Saccharolobus solfataricus SARC-B (Prokaryotes > Archaea > Thermoproteota > Saccharolobus)
Genes are placed on KEGG's reference pathway by orthology. The organism may not use every step.
Class: Metabolism > Energy metabolism

Sulfur is an essential element for life and the metabolism of organic sulfur compounds plays an important role in the global sulfur cycle. Sulfur occurs in various oxidation states ranging from +6 in sulfate to -2 in sulfide (H2S). Sulfate reduction can occur in both an energy consuming assimilatory pathway and an energy producing dissimilatory pathway. The assimilatory pathway, which is found in a wide range of organisms, produces reduced sulfur compounds for the biosynthesis of S-containing amino acids and does not lead to direct excretion of sulfide. In the dissimilatory pathway, which is restricted to obligatory anaerobic bacterial and archaeal lineages, sulfate (or sulfur) is the terminal electron acceptor of the respiratory chain producing large quantities of inorganic sulfide. Both pathways start from the activation of sulfate by reaction with ATP to form adenylyl sulfate (APS). In the assimilatory pathway APS is converted to 3'-phosphoadenylyl sulfate (PAPS) and then reduced to sulfite, and sulfite is further reduced to sulfide by the assimilatory sulfite reductase. In the dissimilatory pathway APS is directly reduced to sulfite, and sulfite is further reduced to sulfide by the dissimilatory sulfite reductase. The capacity for oxidation of sulfur is quite widespread among bacteria and archaea, comprising phototrophs and chemolithoautotrophs. The SOX (sulfur-oxidation) system is a well-known sulfur oxidation pathway and is found in both photosynthetic and non-photosynthetic sulfur-oxidizing bacteria. Green sulfur bacteria and purple sulfur bacteria carry out anoxygenic photosynthesis with reduced sulfur compounds such as sulfide and elemental sulfur, as well as thiosulfate (in some species with the SOX system), as the electron donor for photoautotrophic growth. In some chemolithoautotrophic sulfur oxidizers (such as Thiobacillus denitrificans), it has been suggested that dissimilatory sulfur reduction enzymes operate in the reverse direction, forming a sulfur oxidation pathway from sulfite to APS and then to sulfate.

Reactions:
  Sulfate <=> Adenylyl sulfate. ATP + Sulfate <=> Diphosphate + Adenylyl sulfate (R00529, EC 2.7.7.4). Catalysed by sulfate adenylyltransferase: sat (SULB_0702).
  3'-Phosphoadenylyl sulfate => Sulfite. Thioredoxin + 3'-Phosphoadenylyl sulfate <=> Thioredoxin disulfide + Sulfite + Adenosine 3',5'-bisphosphate (R02021, EC 1.8.4.8). Catalysed by phosphoadenosine phosphosulfate reductase: SULB_0701.
  Thiosulfate => Tetrathionate. 2 Thiosulfate + Decylubiquinone <=> Tetrathionate + Decylubiquinol (R07177, EC 1.8.5.2). Catalysed by thiosulfate dehydrogenase (quinone) small subunit: SULB_2577, SULB_2699; thiosulfate dehydrogenase (quinone) large subunit: SULB_2578, SULB_2698.
  Sulfur => Hydrogen sulfide. Sulfur + Reduced acceptor <=> Hydrogen sulfide + Acceptor (R03533). Catalysed by sulfur reductase FeS subunit: SULB_2432.
  O-Succinyl-L-homoserine + Hydrogen sulfide => Succinate + L-Homocysteine. O-Succinyl-L-homoserine + Hydrogen sulfide <=> L-Homocysteine + Succinate (R01288, EC 2.5.1.48). Catalysed by cystathionine gamma-synthase: SULB_0173.
  Hydrogen sulfide => Polysulfide. n Hydrogen sulfide + n Quinone <=> Polysulfide + n Hydroquinone (R10152, EC 1.8.5.4). Catalysed by sulfide:quinone oxidoreductase: SULB_0074, SULB_0436.
  Methanethiol => Hydrogen sulfide. Methanethiol + Oxygen + H2O <=> Hydrogen sulfide + Formaldehyde + Hydrogen peroxide (R01851, EC 1.8.3.4). Catalysed by methanethiol oxidase: SULB_0658.
  Thiosulfate => Sulfite. Thiosulfate + Cyanide ion <=> Sulfite + Thiocyanate (R01931, EC 2.8.1.1). Catalysed by thiosulfate/3-mercaptopyruvate sulfurtransferase: SULB_2023, SULB_2681.
  Sulfur => Hydrogen sulfide. Hydrogen sulfide + NAD+ <=> Sulfur + NADH + H+ (R10419, EC 1.8.1.18). Catalysed by CoA-dependent NAD(P)H sulfur oxidoreductase: cdr (SULB_0097).
  Sulfur => Hydrogen sulfide. Hydrogen sulfide + NADP+ <=> Sulfur + NADPH + H+ (R10438, EC 1.8.1.18). Catalysed by CoA-dependent NAD(P)H sulfur oxidoreductase: cdr.
  Methanesulfonic acid => Sulfite. Methanesulfonic acid + NADH + H+ + Oxygen <=> Formaldehyde + NAD+ + Sulfite + H2O (R09513, EC 1.14.13.111). Catalysed by toluene monooxygenase system ferredoxin subunit: SULB_2232.

Compounds on the reference map, across all species:
Acetate; Succinate; 3'-Phosphoadenylyl sulfate; Adenosine 3',5'-bisphosphate; Sulfate; L-Serine; L-Methionine; Acetaldehyde; Sulfur; Sulfite; L-Cysteine; L-Homocysteine; Propanoate; Adenylyl sulfate; Taurine; L-Homoserine; Hydrogen sulfide; Thiosulfate; Methanethiol; Acrylic acid; Dimethyl sulfide; Propenoyl-CoA; O-Acetyl-L-serine; 3-Hydroxypropanoate; O-Succinyl-L-homoserine; 4-Methylthio-2-oxobutanoic acid; Trithionate; Tetrathionate; S-Methyl-L-methionine; 2-(Methylthio)ethanesulfonate; S,S-Dimethyl-beta-propiothetin; 3-(Methylthio)propanoate; Dimethyl sulfone; Dimethyl sulfoxide; Methanesulfonic acid; Alkanesulfonate; S-Sulfanylglutathione; Polysulfide; 3-(Methylthio)propanoyl-CoA; 3-(Methylthio)acryloyl-CoA; (2R)-2-Hydroxy-4-(methylsulfanyl)butanoate; (2R)-4-(Dimethylsulfaniumyl)-2-hydroxybutanoate; Protein-trisulfide; 3-Aminopropyl(dimethyl)sulfanium; 3-Dimethylsulfoniopropionaldehyde

Modules complete in this genome:
  Sulfur reduction, sulfur => sulfide (M00986)

Related pathways:
  Glycine, serine and threonine metabolism; Cysteine and methionine metabolism; Propanoate metabolism; Methane metabolism; Other carbon fixation pathways
